One subsystem of Gut microbiome atlas model msp_1040c, a genome-scale metabolic model of Colibacter massiliensis (metagenomic species pangenome msp_1040c): 9 reactions.
The model file names no subsystems; reactions are grouped by the subsystem or pathway that their identifiers have in BiGG, VMH, KEGG or MetaCyc, so a group may be only a fragment of its pathway.

- 3 H2O + GTP -> PPi + Formate + H+ + 2,5-Diamino-6-(5'-phosphoribosylamino)-4-pyrimidineone in the cytosol. GTP 7,8-8,9-dihydrolase (pyrophosphate-forming) (EC 3.5.4.25), no gene assigned.
- H2O + H+ + 2,5-Diamino-6-(5'-phosphoribosylamino)-4-pyrimidineone -> NH3 + 5-Amino-6--5-phosphoribosylaminouracil in the cytosol. 2,5-Diamino-6-hydroxy-4-(5-phosphoribosylamino)-pyrimidine (EC 3.5.4.26), no gene assigned.
- NADPH + H+ + 5-Amino-6--5-phosphoribosylaminouracil -> NADP + 5-Amino-6--5-phosphoribitylaminouracil in the cytosol. 5-amino-6-(5-phosphoribitylamino)uracil:NADP+ 1'-oxidoreductase (EC 1.1.1.193), no gene assigned.
- D-Ribulose5-phosphate -> Formate + H+ + 3-4-dihydroxy-2-butanone4-phosphate in the cytosol. 3,4-Dihydroxy-2-butanone 4-phosphate synthase (EC 4.1.99.12), no gene assigned.
- 4--1-D-Ribitylamino-5-aminouracil + 3-4-dihydroxy-2-butanone4-phosphate <-> 2 H2O + Phosphate + H+ + 6-7-Dimethyl-8--1-D-ribityllumazine in the cytosol. 6,7-Dimethyl-8-(1-D-ribityl)lumazine:6,7-dimethyl-8-(1-D-ribityl) (EC 2.5.1.9), no gene assigned.
- 2 6-7-Dimethyl-8--1-D-ribityllumazine -> Riboflavin + 4--1-D-Ribitylamino-5-aminouracil in the cytosol. 6,7-Dimethyl-8-(1-D-ribityl)lumazine:6,7-dimethyl-8-(1-D-ribityl) (EC 2.5.1.9), no gene assigned.
- ATP + Riboflavin -> ADP + FMN in the cytosol. ATP:riboflavin 5'-phosphotransferase (EC 2.7.1.26), no gene assigned.
- ATP + FMN -> PPi + FAD in the cytosol. ATP:FMN adenylyltransferase (EC 2.7.7.2), no gene assigned.
- H2O + FMN -> Phosphate + H+ + Riboflavin in the cytosol. Riboflavin-5-phosphate phosphohydrolase (acid optimum) (EC 3.1.3.2), no gene assigned.

Subsystem: Riboflavin metabolism